Lightreactions in an organism or community that the file does not name (part 60 of 60)
Subsystem of Model Exported from COBRA Toolbox (emilpaulitz/PCM), a genome-scale metabolic model of an organism or community that the file does not name. It holds 1530 reactions and 107 genes.

1524. photosystem II, EC 1.10.3.9
   2 H2O, water [chloroplast] + 4 H+, proton [chloroplast] + 4 Photon [chloroplast] + 2 Plastoquinone-9 [chloroplast] + 0.00851752 prot_G00277 [chloroplast] + 0.00847227 prot_G00279 [chloroplast] + 0.0043989 prot_G00287 [chloroplast] + 0.00585607 prot_G00307 [chloroplast] + 0.00411388 prot_G00566 [chloroplast] + 0.00354605 prot_G00567 [chloroplast] + 0.0105903 prot_G00714 [chloroplast] + 0.00334461 prot_G00915 [chloroplast] + 0.00721216 prot_G01119 [chloroplast] + 0.0170967 prot_G01589 [chloroplast] + 0.00340117 prot_G01626 [chloroplast] + 0.0118793 prot_G01643 [chloroplast] + 0.00884852 prot_G01678 [chloroplast] + 0.0266649 prot_G01705 [chloroplast] + 0.00342562 prot_P56779 [chloroplast] + 0.00150243 prot_P56781 [chloroplast] + 0.0025454 prot_P56782 [chloroplast] + 0.00239724 prot_P56790 [chloroplast] + 0.00163125 prot_P60129 [chloroplast] + 0.00139477 prot_P61839 [chloroplast] + 0.00161446 prot_P62095 [chloroplast] + 0.00152104 prot_P62100 [chloroplast] + 0.00138054 prot_P62109 [chloroplast] + 0.00172321 prot_P62113 [chloroplast] -> O2, oxygen [chloroplast] + 4 H+, proton [thylakoidLumen] + 2 Plastoquinol-9 [chloroplast]
   Genes: ATTaz_0_CG10250 and ATTaz_0_CG10360 and ATTaz_0_CG10700 and ATTaz_0_CG10710 and ATTaz_0_CG11200 and ATTaz_0_1G15460 and ATTaz_0_1G42060 and ATTaz_0_1G59500 and ATTaz_0_1G70150 and ATTaz_0_2G13910 and ATTaz_0_2G29660 and ATTaz_0_3G30370 and ATTaz_0_3G46400 and ATTaz_0_4G28460 and AtCg00070 and AtCg00080 and AtCg00220 and AtCg00300 and AtCg00550 and AtCg00560 and AtCg00570 and AtCg00580 and AtCg00690 and AtCg00700

1525. photosystem II, EC 1.10.3.9
   2 H2O, water [chloroplast] + 4 H+, proton [chloroplast] + 4 Photon [chloroplast] + 2 Plastoquinone-9 [chloroplast] + 0.00851752 prot_G00277 [chloroplast] + 0.00847227 prot_G00279 [chloroplast] + 0.0043989 prot_G00287 [chloroplast] + 0.00585607 prot_G00307 [chloroplast] + 0.00411388 prot_G00566 [chloroplast] + 0.00354605 prot_G00567 [chloroplast] + 0.0105903 prot_G00714 [chloroplast] + 0.00334461 prot_G00915 [chloroplast] + 0.00721216 prot_G01119 [chloroplast] + 0.0170967 prot_G01589 [chloroplast] + 0.00340117 prot_G01624 [chloroplast] + 0.0118793 prot_G01643 [chloroplast] + 0.0266649 prot_G01705 [chloroplast] + 0.0114665 prot_G01724 [chloroplast] + 0.00342562 prot_P56779 [chloroplast] + 0.00150243 prot_P56781 [chloroplast] + 0.0025454 prot_P56782 [chloroplast] + 0.00239724 prot_P56790 [chloroplast] + 0.00163125 prot_P60129 [chloroplast] + 0.00139477 prot_P61839 [chloroplast] + 0.00161446 prot_P62095 [chloroplast] + 0.00152104 prot_P62100 [chloroplast] + 0.00138054 prot_P62109 [chloroplast] + 0.00172321 prot_P62113 [chloroplast] -> O2, oxygen [chloroplast] + 4 H+, proton [thylakoidLumen] + 2 Plastoquinol-9 [chloroplast]
   Genes: ATTaz_0_CG10310 and ATTaz_0_CG10360 and ATTaz_0_CG10570 and ATTaz_0_CG10700 and ATTaz_0_CG11200 and ATTaz_0_1G15460 and ATTaz_0_1G42060 and ATTaz_0_1G59500 and ATTaz_0_1G70150 and ATTaz_0_2G13910 and ATTaz_0_2G29660 and ATTaz_0_3G30370 and ATTaz_0_3G46400 and ATTaz_0_4G28460 and AtCg00070 and AtCg00080 and AtCg00220 and AtCg00300 and AtCg00550 and AtCg00560 and AtCg00570 and AtCg00580 and AtCg00690 and AtCg00700

1526. photosystem II, EC 1.10.3.9
   2 H2O, water [chloroplast] + 4 H+, proton [chloroplast] + 4 Photon [chloroplast] + 2 Plastoquinone-9 [chloroplast] + 0.00851752 prot_G00277 [chloroplast] + 0.00847227 prot_G00279 [chloroplast] + 0.0043989 prot_G00287 [chloroplast] + 0.00585607 prot_G00307 [chloroplast] + 0.00411388 prot_G00566 [chloroplast] + 0.00354605 prot_G00567 [chloroplast] + 0.0105903 prot_G00714 [chloroplast] + 0.00334461 prot_G00915 [chloroplast] + 0.00721216 prot_G01119 [chloroplast] + 0.0170967 prot_G01597 [chloroplast] + 0.00340117 prot_G01626 [chloroplast] + 0.0118793 prot_G01643 [chloroplast] + 0.0266649 prot_G01705 [chloroplast] + 0.0114665 prot_G01724 [chloroplast] + 0.00342562 prot_P56779 [chloroplast] + 0.00150243 prot_P56781 [chloroplast] + 0.0025454 prot_P56782 [chloroplast] + 0.00239724 prot_P56790 [chloroplast] + 0.00163125 prot_P60129 [chloroplast] + 0.00139477 prot_P61839 [chloroplast] + 0.00161446 prot_P62095 [chloroplast] + 0.00152104 prot_P62100 [chloroplast] + 0.00138054 prot_P62109 [chloroplast] + 0.00172321 prot_P62113 [chloroplast] -> O2, oxygen [chloroplast] + 4 H+, proton [thylakoidLumen] + 2 Plastoquinol-9 [chloroplast]
   Genes: ATTaz_0_CG10310 and ATTaz_0_CG10360 and ATTaz_0_CG10560 and ATTaz_0_CG10710 and ATTaz_0_CG11200 and ATTaz_0_1G15460 and ATTaz_0_1G42060 and ATTaz_0_1G59500 and ATTaz_0_1G70150 and ATTaz_0_2G13910 and ATTaz_0_2G29660 and ATTaz_0_3G30370 and ATTaz_0_3G46400 and ATTaz_0_4G28460 and AtCg00070 and AtCg00080 and AtCg00220 and AtCg00300 and AtCg00550 and AtCg00560 and AtCg00570 and AtCg00580 and AtCg00690 and AtCg00700

1527. photosystem II, EC 1.10.3.9
   2 H2O, water [chloroplast] + 4 H+, proton [chloroplast] + 4 Photon [chloroplast] + 2 Plastoquinone-9 [chloroplast] + 0.00851752 prot_G00277 [chloroplast] + 0.00847227 prot_G00279 [chloroplast] + 0.0043989 prot_G00287 [chloroplast] + 0.00585607 prot_G00307 [chloroplast] + 0.00411388 prot_G00566 [chloroplast] + 0.00354605 prot_G00567 [chloroplast] + 0.0105903 prot_G00714 [chloroplast] + 0.00334461 prot_G00915 [chloroplast] + 0.00721216 prot_G01119 [chloroplast] + 0.0170967 prot_G01589 [chloroplast] + 0.00340117 prot_G01624 [chloroplast] + 0.0118793 prot_G01643 [chloroplast] + 0.00884852 prot_G01678 [chloroplast] + 0.0266649 prot_G01705 [chloroplast] + 0.00342562 prot_P56779 [chloroplast] + 0.00150243 prot_P56781 [chloroplast] + 0.0025454 prot_P56782 [chloroplast] + 0.00239724 prot_P56790 [chloroplast] + 0.00163125 prot_P60129 [chloroplast] + 0.00139477 prot_P61839 [chloroplast] + 0.00161446 prot_P62095 [chloroplast] + 0.00152104 prot_P62100 [chloroplast] + 0.00138054 prot_P62109 [chloroplast] + 0.00172321 prot_P62113 [chloroplast] -> O2, oxygen [chloroplast] + 4 H+, proton [thylakoidLumen] + 2 Plastoquinol-9 [chloroplast]
   Genes: ATTaz_0_CG10250 and ATTaz_0_CG10360 and ATTaz_0_CG10570 and ATTaz_0_CG10700 and ATTaz_0_CG11200 and ATTaz_0_1G15460 and ATTaz_0_1G42060 and ATTaz_0_1G59500 and ATTaz_0_1G70150 and ATTaz_0_2G13910 and ATTaz_0_2G29660 and ATTaz_0_3G30370 and ATTaz_0_3G46400 and ATTaz_0_4G28460 and AtCg00070 and AtCg00080 and AtCg00220 and AtCg00300 and AtCg00550 and AtCg00560 and AtCg00570 and AtCg00580 and AtCg00690 and AtCg00700

1528. photosystem II, EC 1.10.3.9
   2 H2O, water [chloroplast] + 4 H+, proton [chloroplast] + 4 Photon [chloroplast] + 2 Plastoquinone-9 [chloroplast] + 0.00851752 prot_G00277 [chloroplast] + 0.00847227 prot_G00279 [chloroplast] + 0.0043989 prot_G00287 [chloroplast] + 0.00585607 prot_G00307 [chloroplast] + 0.00411388 prot_G00566 [chloroplast] + 0.00354605 prot_G00567 [chloroplast] + 0.0105903 prot_G00714 [chloroplast] + 0.00334461 prot_G00915 [chloroplast] + 0.00721216 prot_G01119 [chloroplast] + 0.0170967 prot_G01597 [chloroplast] + 0.00340117 prot_G01626 [chloroplast] + 0.0118793 prot_G01643 [chloroplast] + 0.00884852 prot_G01678 [chloroplast] + 0.0266649 prot_G01705 [chloroplast] + 0.00342562 prot_P56779 [chloroplast] + 0.00150243 prot_P56781 [chloroplast] + 0.0025454 prot_P56782 [chloroplast] + 0.00239724 prot_P56790 [chloroplast] + 0.00163125 prot_P60129 [chloroplast] + 0.00139477 prot_P61839 [chloroplast] + 0.00161446 prot_P62095 [chloroplast] + 0.00152104 prot_P62100 [chloroplast] + 0.00138054 prot_P62109 [chloroplast] + 0.00172321 prot_P62113 [chloroplast] -> O2, oxygen [chloroplast] + 4 H+, proton [thylakoidLumen] + 2 Plastoquinol-9 [chloroplast]
   Genes: ATTaz_0_CG10250 and ATTaz_0_CG10360 and ATTaz_0_CG10560 and ATTaz_0_CG10710 and ATTaz_0_CG11200 and ATTaz_0_1G15460 and ATTaz_0_1G42060 and ATTaz_0_1G59500 and ATTaz_0_1G70150 and ATTaz_0_2G13910 and ATTaz_0_2G29660 and ATTaz_0_3G30370 and ATTaz_0_3G46400 and ATTaz_0_4G28460 and AtCg00070 and AtCg00080 and AtCg00220 and AtCg00300 and AtCg00550 and AtCg00560 and AtCg00570 and AtCg00580 and AtCg00690 and AtCg00700

1529. photosystem II, EC 1.10.3.9
   2 H2O, water [chloroplast] + 4 H+, proton [chloroplast] + 4 Photon [chloroplast] + 2 Plastoquinone-9 [chloroplast] + 0.00851752 prot_G00277 [chloroplast] + 0.00847227 prot_G00279 [chloroplast] + 0.0043989 prot_G00287 [chloroplast] + 0.00585607 prot_G00307 [chloroplast] + 0.00411388 prot_G00566 [chloroplast] + 0.00354605 prot_G00567 [chloroplast] + 0.0105903 prot_G00714 [chloroplast] + 0.00334461 prot_G00915 [chloroplast] + 0.00721216 prot_G01119 [chloroplast] + 0.0170967 prot_G01597 [chloroplast] + 0.00340117 prot_G01624 [chloroplast] + 0.0118793 prot_G01643 [chloroplast] + 0.0266649 prot_G01705 [chloroplast] + 0.0114665 prot_G01724 [chloroplast] + 0.00342562 prot_P56779 [chloroplast] + 0.00150243 prot_P56781 [chloroplast] + 0.0025454 prot_P56782 [chloroplast] + 0.00239724 prot_P56790 [chloroplast] + 0.00163125 prot_P60129 [chloroplast] + 0.00139477 prot_P61839 [chloroplast] + 0.00161446 prot_P62095 [chloroplast] + 0.00152104 prot_P62100 [chloroplast] + 0.00138054 prot_P62109 [chloroplast] + 0.00172321 prot_P62113 [chloroplast] -> O2, oxygen [chloroplast] + 4 H+, proton [thylakoidLumen] + 2 Plastoquinol-9 [chloroplast]
   Genes: ATTaz_0_CG10310 and ATTaz_0_CG10360 and ATTaz_0_CG10560 and ATTaz_0_CG10570 and ATTaz_0_CG11200 and ATTaz_0_1G15460 and ATTaz_0_1G42060 and ATTaz_0_1G59500 and ATTaz_0_1G70150 and ATTaz_0_2G13910 and ATTaz_0_2G29660 and ATTaz_0_3G30370 and ATTaz_0_3G46400 and ATTaz_0_4G28460 and AtCg00070 and AtCg00080 and AtCg00220 and AtCg00300 and AtCg00550 and AtCg00560 and AtCg00570 and AtCg00580 and AtCg00690 and AtCg00700

1530. photosystem II, EC 1.10.3.9
   2 H2O, water [chloroplast] + 4 H+, proton [chloroplast] + 4 Photon [chloroplast] + 2 Plastoquinone-9 [chloroplast] + 0.00851752 prot_G00277 [chloroplast] + 0.00847227 prot_G00279 [chloroplast] + 0.0043989 prot_G00287 [chloroplast] + 0.00585607 prot_G00307 [chloroplast] + 0.00411388 prot_G00566 [chloroplast] + 0.00354605 prot_G00567 [chloroplast] + 0.0105903 prot_G00714 [chloroplast] + 0.00334461 prot_G00915 [chloroplast] + 0.00721216 prot_G01119 [chloroplast] + 0.0170967 prot_G01597 [chloroplast] + 0.00340117 prot_G01624 [chloroplast] + 0.0118793 prot_G01643 [chloroplast] + 0.00884852 prot_G01678 [chloroplast] + 0.0266649 prot_G01705 [chloroplast] + 0.00342562 prot_P56779 [chloroplast] + 0.00150243 prot_P56781 [chloroplast] + 0.0025454 prot_P56782 [chloroplast] + 0.00239724 prot_P56790 [chloroplast] + 0.00163125 prot_P60129 [chloroplast] + 0.00139477 prot_P61839 [chloroplast] + 0.00161446 prot_P62095 [chloroplast] + 0.00152104 prot_P62100 [chloroplast] + 0.00138054 prot_P62109 [chloroplast] + 0.00172321 prot_P62113 [chloroplast] -> O2, oxygen [chloroplast] + 4 H+, proton [thylakoidLumen] + 2 Plastoquinol-9 [chloroplast]
   Genes: ATTaz_0_CG10250 and ATTaz_0_CG10360 and ATTaz_0_CG10560 and ATTaz_0_CG10570 and ATTaz_0_CG11200 and ATTaz_0_1G15460 and ATTaz_0_1G42060 and ATTaz_0_1G59500 and ATTaz_0_1G70150 and ATTaz_0_2G13910 and ATTaz_0_2G29660 and ATTaz_0_3G30370 and ATTaz_0_3G46400 and ATTaz_0_4G28460 and AtCg00070 and AtCg00080 and AtCg00220 and AtCg00300 and AtCg00550 and AtCg00560 and AtCg00570 and AtCg00580 and AtCg00690 and AtCg00700